Lactobacillus salivarius SMXD51 (Tjmoutinho/Lactobacillus): Glyoxylate and dicarboxylate metabolism
Organism: Ligilactobacillus salivarius SMXD51
4 reactions and 3 genes.
The model file names no subsystems; reactions are grouped by the subsystem or pathway that their identifiers have in BiGG, VMH, KEGG or MetaCyc, so a group may be only a fragment of its pathway.

reaction | equation | compartment | EC | gene rule | PMID
(R)-Glycerate:NAD+ oxidoreductase | NAD + Glycerate <-> NADH + H+ + Tartronate semialdehyde | cytosol | 1.1.1.60 | 1108963_._3_._peg_._1812 or 1108963_._3_._peg_._1812 | -
(R)-Glycerate:NADP+ oxidoreductase | NADP + Glycerate <-> NADPH + H+ + Tartronate semialdehyde | cytosol | 1.1.1.60 | 1108963_._3_._peg_._1812 or 1108963_._3_._peg_._1812 | -
glycine synthase | NAD + Glycine + Tetrahydrofolate <-> NADH + CO2 + NH3 + 5-10-Methylenetetrahydrofolate | cytosol | 1.4.4.2, 1.8.1.4, 2.1.2.10 | 1108963_._3_._peg_._1664 | -
2-Phosphoglycolate phosphohydrolase | H2O + 2-Phosphoglycolate -> Phosphate + Glycolate | cytosol | 3.1.3.18 | 1108963_._3_._peg_._1251 | -

Genes: 1108963_._3_._peg_._1812, 1108963_._3_._peg_._1664, 1108963_._3_._peg_._1251